One subsystem of EMBL GEMs Clostridium ihumii AP5, a genome-scale metabolic model of Clostridium ihumii AP5: 4 reactions and 2 genes.
The model file names no subsystems; reactions are grouped by the subsystem or pathway that their identifiers have in BiGG, VMH, KEGG or MetaCyc, so a group may be only a fragment of its pathway.

1. Carbamate kinase, EC 2.7.2.2
   ATP + CO2 + Ammonium <-> ADP + Carbamoyl phosphate + 2 H+  (cytosol)
   Genes: WP_034439647.1

2. Nitrous oxide reductase (nadh), EC 1.7.99.6
   H+ + Nitrous oxide + NADH -> H2O + NAD+ + Nitrogen  (cytosol)
   Genes: WP_040329298.1

3. Nitrite Reductase (Ubiquinole-8, periplasm)
   3 Ubiquinol-8 [cytosol] + 2 H+ [periplasm] + Nitrite [periplasm] -> 3 Ubiquinone-8 [cytosol] + 2 H2O [periplasm] + Ammonium [periplasm]

4. Nitrite Reductase (Menaquinole-8, periplasm)
   3 Menaquinol 8 [cytosol] + 2 H+ [periplasm] + Nitrite [periplasm] -> 3 Menaquinone 8 [cytosol] + 2 H2O [periplasm] + Ammonium [periplasm]

Genes: WP_034439647.1, WP_040329298.1

Subsystem: Nitrogen metabolism